One subsystem of Arabidopsis_lyrata_SEED_model (dengxiao01/model_contorl), a genome-scale metabolic model of Arabidopsis lyrata: 3 reactions and 1 gene.
The model file names no subsystems; reactions are grouped by the subsystem or pathway that their identifiers have in BiGG, VMH, KEGG or MetaCyc, so a group may be only a fragment of its pathway.

- NADPH + H+ + GG-chl a → NADP + dihydroGG-chl a in the stroma_0. RXN-7664 (EC 1.3.1.-), encoded by 476582.
- NADPH + H+ + dihydroGG-chl a → NADP + tetrahydroGG-chl a in the stroma_0. RXN-7665 (EC 1.3.1.-), encoded by 476582.
- NADPH + H+ + tetrahydroGG-chl a ⇌ NADP + Chlorophyll a in the stroma_0. RXN-7666 (EC 1.3.1.-), encoded by 476582.

Subsystem: chlorophyll a biosynthesis II